B_thetaiotaomicron_VPI5482 (cumbof/muODE): acyl-[acyl-carrier protein] thioesterase pathway
Organism: an organism or community that the file does not name
6 reactions and 2 genes.

1. Dodecanoyl-[acyl-carrier-protein] hydrolase (rxn06556_c0), EC 3.1.2.21
   H2O + Dodecanoyl-ACP => H+ + ACP + ddca  (cytosol)
   Genes: NC_004663_1_1124 or NC_004663_1_2568
   KEGG R04014; MetaNetX MNXR108591

2. fatty-acyl-ACP hydrolase (rxn08433_c0), EC 3.1.2.14
   H2O + Decanoyl-ACP => H+ + ACP + Decanoate  (cytosol)
   KEGG R08158; MetaNetX MNXR111735

3. fatty-acyl-ACP hydrolase (rxn08434_c0), EC 3.1.2.14
   H2O + Myristoyl-ACP => H+ + ACP + Myristic acid  (cytosol)
   KEGG R08159; MetaNetX MNXR111736

4. fatty-acyl-ACP hydrolase (rxn08438_c0), EC 3.1.2.14
   H2O + Octanoyl-ACP => H+ + ACP + octanoate  (cytosol)
   KEGG R08157; MetaNetX MNXR111734

5. fatty-acyl-ACP hydrolase (rxn09456_c0), EC 3.1.2.14
   H2O + Octadecanoyl-ACP => H+ + ACP + ocdca  (cytosol)

6. RXN-9548 (rxn34724_c0), EC 3.1.2.14
   H2O + Stearoyl-[acyl-carrier protein] => H+ + ACP + ocdca  (cytosol)

Genes: NC_004663_1_1124, NC_004663_1_2568